Terpenoid backbone biosynthesis in Lactobacillus kefiranofaciens ZW3
Subsystem of Lactobacillus kefiranofaciens ZW3 (Tjmoutinho/Lactobacillus), a genome-scale metabolic model of Lactobacillus kefiranofaciens ZW3. It holds 9 reactions and 8 genes.
The model file names no subsystems; reactions are grouped by the subsystem or pathway that their identifiers have in BiGG, VMH, KEGG or MetaCyc, so a group may be only a fragment of its pathway.

reaction | equation | compartment | EC | gene rule | PMID
ATP:(R)-mevalonate 5-phosphotransferase | ATP + Mevalonic acid <=> ADP + H+ + 5-phosphomevalonate | cytosol | 2.7.1.36 | 1033837_._3_._peg_._752 or 1033837_._3_._peg_._1862 | -
ATP:(R)-5-phosphomevalonate phosphotransferase | ATP + H+ + 5-phosphomevalonate <=> ADP + 5-diphosphomevalonate | cytosol | 2.7.4.2 | 1033837_._3_._peg_._750 | -
ATP:(R)-5-diphosphomevalonate carboxy-lyase (adding ATP; isopentenyl-diphosphate-forming) | ATP + 5-diphosphomevalonate => ADP + Phosphate + CO2 + Isopentenyldiphosphate | cytosol | 4.1.1.33 | 1033837_._3_._peg_._751 | -
Isopentenyl-diphosphate delta3-delta2-isomerase | Isopentenyldiphosphate <=> DMAPP | cytosol | 5.3.3.2 | 1033837_._3_._peg_._749 | -
Dimethylallyl-diphosphate:isopentenyl-diphosphate | Isopentenyldiphosphate + DMAPP => PPi + H+ + Geranyldiphosphate | cytosol | 2.5.1.1 | 1033837_._3_._peg_._613 | -
Geranyl-diphosphate:isopentenyl-diphosphate geranyltrans-transferase | Isopentenyldiphosphate + Geranyldiphosphate => PPi + H+ + Farnesyldiphosphate | cytosol | 2.5.1.10 | 1033837_._3_._peg_._613 or 1033837_._3_._peg_._613 | -
Undecaprenyl diphosphate synthase | 8 Isopentenyldiphosphate + Farnesyldiphosphate <=> 8 PPi + 8 H+ + Bactoprenyl diphosphate | cytosol | 2.5.1.31 | 1033837_._3_._peg_._672 | -
(2E,6E)-farnesyl-diphosphate:isopentenyl-diphosphate farnesyltranstransferase (adding 3 isopentenyl units) | 3 Isopentenyldiphosphate + Farnesyldiphosphate => 3 PPi + 3 H+ + all-trans-Hexaprenyl diphosphate | cytosol | 2.5.1.83 | - | -
(R)-Mevalonate:NAD+ oxidoreductase (CoA-acetylating) | 2 NAD + CoA + Mevalonic acid <=> 2 NADH + 2 H+ + HMG-CoA | cytosol | 1.1.1.88 | 1033837_._3_._peg_._1342 | -